A KEGG organism pathway
Organism: Trichosporon asahii var. asahii (Eukaryotes > Fungi > Basidiomycetes > Tremellomycetes) (part 2 of 8)
The steps and any description are KEGG's general ones. This genome's genes are matched to them by orthology.

Reaction sequence 7:
9) L-Histidinol <=> L-Histidinal. L-Histidinol + NAD+ <=> L-Histidinal + NADH + H+ (R03012, EC 1.1.1.23). Catalysed by phosphoribosyl-ATP pyrophosphohydrolase / phosphoribosyl-AMP cyclohydrolase / histidinol dehydrogenase: A1Q1_05314.
10) L-Histidinal <=> L-Histidine. L-Histidinal + H2O + NAD+ <=> L-Histidine + NADH + H+ (R01163, EC 1.1.1.23). Catalysed by phosphoribosyl-ATP pyrophosphohydrolase / phosphoribosyl-AMP cyclohydrolase / histidinol dehydrogenase: A1Q1_05314.

Reaction sequence 8:
1) 2-Oxoglutarate + Acetyl-CoA <=> (R)-2-Hydroxybutane-1,2,4-tricarboxylate. Acetyl-CoA + H2O + 2-Oxoglutarate <=> (R)-2-Hydroxybutane-1,2,4-tricarboxylate + CoA (R00271, EC 2.3.3.14). Catalysed by homocitrate synthase: A1Q1_00939.
2) (R)-2-Hydroxybutane-1,2,4-tricarboxylate <=> (Z)-But-1-ene-1,2,4-tricarboxylate. (R)-2-Hydroxybutane-1,2,4-tricarboxylate <=> (Z)-But-1-ene-1,2,4-tricarboxylate + H2O (R03444, EC 4.2.1.-). Catalysed by homoaconitase: A1Q1_04528.
3) (Z)-But-1-ene-1,2,4-tricarboxylate <=> Homoisocitrate. Homoisocitrate <=> (Z)-But-1-ene-1,2,4-tricarboxylate + H2O (R04371, EC 4.2.1.36). Catalysed by homoaconitate hydratase: A1Q1_04925.
4) Homoisocitrate <=> 2-Oxoadipate. Homoisocitrate + NAD+ <=> 2-Oxoadipate + CO2 + NADH + H+ (R01934, EC 1.1.1.87). Catalysed by homoisocitrate dehydrogenase: A1Q1_01965.
5) 2-Oxoadipate <=> L-2-Aminoadipate. L-2-Aminoadipate + 2-Oxoglutarate <=> 2-Oxoadipate + L-Glutamate (R01939, EC 2.6.1.39). Catalysed by aromatic amino acid aminotransferase I / 2-aminoadipate transaminase: A1Q1_00184, A1Q1_05529, A1Q1_06907, A1Q1_07720.
6) L-2-Aminoadipate <=> L-2-Aminoadipate adenylate. L-2-Aminoadipate + ATP <=> L-2-Aminoadipate adenylate + Diphosphate (R03098, EC 1.2.1.95). Catalysed by L-2-aminoadipate reductase: A1Q1_01219.
7) L-2-Aminoadipate adenylate <=> alpha-Aminoadipoyl-S-acyl enzyme. L-2-Aminoadipate adenylate + Holo-Lys2 <=> alpha-Aminoadipoyl-S-acyl enzyme + AMP (R04863, EC 1.2.1.95). Catalysed by L-2-aminoadipate reductase: A1Q1_01219.
8) alpha-Aminoadipoyl-S-acyl enzyme <=> L-2-Aminoadipate 6-semialdehyde. alpha-Aminoadipoyl-S-acyl enzyme + NADPH + H+ <=> L-2-Aminoadipate 6-semialdehyde + Holo-Lys2 + NADP+ (R04390, EC 1.2.1.95). Catalysed by L-2-aminoadipate reductase: A1Q1_01219.
9) L-2-Aminoadipate 6-semialdehyde <=> N6-(L-1,3-Dicarboxypropyl)-L-lysine. N6-(L-1,3-Dicarboxypropyl)-L-lysine + NADP+ + H2O <=> L-Glutamate + L-2-Aminoadipate 6-semialdehyde + NADPH + H+ (R02315, EC 1.5.1.10). Catalysed by spermidine synthase / saccharopine dehydrogenase (NADP+, L-glutamate-forming): A1Q1_06672.
10) N6-(L-1,3-Dicarboxypropyl)-L-lysine <=> L-Lysine. N6-(L-1,3-Dicarboxypropyl)-L-lysine + NAD+ + H2O <=> L-Lysine + 2-Oxoglutarate + NADH + H+ (R00715, EC 1.5.1.7). Catalysed by saccharopine dehydrogenase (NAD+, L-lysine forming): A1Q1_01558.

Reaction sequence 9:
1) alpha-D-Glucose <=> alpha-D-Glucose 6-phosphate. ATP + alpha-D-Glucose <=> ADP + alpha-D-Glucose 6-phosphate (R01786, EC 2.7.1.1). Catalysed by hexokinase: A1Q1_08149, A1Q1_08185.
2) alpha-D-Glucose 6-phosphate <=> D-Fructose 6-phosphate. Reaction R13199 (A1Q1_08228), as in step 9 of reaction sequence 5.
3) D-Fructose 6-phosphate <=> D-Fructose 1,6-bisphosphate. ATP + D-Fructose 6-phosphate <=> ADP + D-Fructose 1,6-bisphosphate (R00756, EC 2.7.1.11). Catalysed by 6-phosphofructokinase 1: A1Q1_05826.
4) D-Fructose 1,6-bisphosphate <=> Glycerone phosphate + D-Glyceraldehyde 3-phosphate (R01068, EC 4.1.2.13). Catalysed by fructose-bisphosphate aldolase, class II: A1Q1_01007, A1Q1_05058.
5) Glycerone phosphate <=> D-Glyceraldehyde 3-phosphate. D-Glyceraldehyde 3-phosphate <=> Glycerone phosphate (R01015, EC 5.3.1.1). Catalysed by triosephosphate isomerase (TIM): A1Q1_06712.
6) D-Glyceraldehyde 3-phosphate <=> 3-Phospho-D-glyceroyl phosphate. D-Glyceraldehyde 3-phosphate + Orthophosphate + NAD+ <=> 3-Phospho-D-glyceroyl phosphate + NADH + H+ (R01061, EC 1.2.1.12). Catalysed by glyceraldehyde 3-phosphate dehydrogenase (phosphorylating): A1Q1_04479, A1Q1_05893.
7) 3-Phospho-D-glyceroyl phosphate <=> 3-Phospho-D-glycerate. ATP + 3-Phospho-D-glycerate <=> ADP + 3-Phospho-D-glyceroyl phosphate (R01512, EC 2.7.2.3). Catalysed by phosphoglycerate kinase: A1Q1_02013.
8) 3-Phospho-D-glycerate <=> 2-Phospho-D-glycerate. 2-Phospho-D-glycerate <=> 3-Phospho-D-glycerate (R01518, EC 5.4.2.12). Catalysed by 2,3-bisphosphoglycerate-independent phosphoglycerate mutase: A1Q1_04942.
9) 2-Phospho-D-glycerate <=> Phosphoenolpyruvate. 2-Phospho-D-glycerate <=> Phosphoenolpyruvate + H2O (R00658, EC 4.2.1.11). Catalysed by enolase 1/2/3: A1Q1_02686.
10) Phosphoenolpyruvate <=> Pyruvate. ATP + Pyruvate <=> ADP + Phosphoenolpyruvate (R00200, EC 2.7.1.40). Catalysed by pyruvate kinase: A1Q1_04564.

Reaction sequence 10:
1) ADP <=> dADP. dADP + Thioredoxin disulfide + H2O <=> Thioredoxin + ADP (R02017, EC 1.17.4.1). Catalysed by ribonucleoside-diphosphate reductase subunit M1: A1Q1_04362; ribonucleoside-diphosphate reductase subunit M2: A1Q1_00590, A1Q1_05526.
2) dADP <=> dATP. ATP + dADP <=> ADP + dATP (R01137, EC 2.7.4.6). Catalysed by nucleoside-diphosphate kinase: A1Q1_05912, A1Q1_07685.
3) New starting compound: GDP <=> dGDP. dGDP + Thioredoxin disulfide + H2O <=> GDP + Thioredoxin (R02019, EC 1.17.4.1). Catalysed by ribonucleoside-diphosphate reductase subunit M1: A1Q1_04362; ribonucleoside-diphosphate reductase subunit M2: A1Q1_00590, A1Q1_05526.
4) dGDP <=> dGTP. ATP + dGDP <=> ADP + dGTP (R01857, EC 2.7.4.6). Catalysed by nucleoside-diphosphate kinase: A1Q1_05912, A1Q1_07685.
5) New starting compound: CDP <=> dCDP. dCDP + Thioredoxin disulfide + H2O <=> Thioredoxin + CDP (R02024, EC 1.17.4.1). Catalysed by ribonucleoside-diphosphate reductase subunit M1: A1Q1_04362; ribonucleoside-diphosphate reductase subunit M2: A1Q1_00590, A1Q1_05526.
6) dCDP <=> dCTP. ATP + dCDP <=> ADP + dCTP (R02326, EC 2.7.4.6). Catalysed by nucleoside-diphosphate kinase: A1Q1_05912, A1Q1_07685.
7) New starting compound: UDP <=> dUDP. dUDP + Thioredoxin disulfide + H2O <=> Thioredoxin + UDP (R02018, EC 1.17.4.1). Catalysed by ribonucleoside-diphosphate reductase subunit M1: A1Q1_04362; ribonucleoside-diphosphate reductase subunit M2: A1Q1_00590, A1Q1_05526.
8) dUDP <=> dUTP. ATP + dUDP <=> ADP + dUTP (R02331, EC 2.7.4.6). Catalysed by nucleoside-diphosphate kinase: A1Q1_05912, A1Q1_07685.

Reaction sequence 11:
1) Oxaloacetate <=> Phosphoenolpyruvate. ATP + Oxaloacetate <=> ADP + Phosphoenolpyruvate + CO2 (R00341, EC 4.1.1.49). Catalysed by phosphoenolpyruvate carboxykinase (ATP): A1Q1_02831.
2) Phosphoenolpyruvate <=> 2-Phospho-D-glycerate. Reaction R00658 (A1Q1_02686), as in step 9 of reaction sequence 9.
3) 2-Phospho-D-glycerate <=> 3-Phospho-D-glycerate. Reaction R01518 (A1Q1_04942), as in step 8 of reaction sequence 9.
4) 3-Phospho-D-glycerate <=> 3-Phospho-D-glyceroyl phosphate. Reaction R01512 (A1Q1_02013), as in step 7 of reaction sequence 9.
5) 3-Phospho-D-glyceroyl phosphate <=> D-Glyceraldehyde 3-phosphate. Reaction R01061 (A1Q1_04479, A1Q1_05893), as in step 6 of reaction sequence 9.
6) D-Glyceraldehyde 3-phosphate <=> Glycerone phosphate. Reaction R01015 (A1Q1_06712), as in step 5 of reaction sequence 9.
7) Glycerone phosphate + D-Glyceraldehyde 3-phosphate <=> D-Fructose 1,6-bisphosphate. Reaction R01068 (A1Q1_01007, A1Q1_05058), as in step 4 of reaction sequence 9.
8) D-Fructose 1,6-bisphosphate <=> D-Fructose 6-phosphate. D-Fructose 1,6-bisphosphate + H2O <=> D-Fructose 6-phosphate + Orthophosphate (R00762, EC 3.1.3.11). Catalysed by fructose-1,6-bisphosphatase I: A1Q1_05193.

Reaction sequence 12:
1) Glycine <=> 5-Aminolevulinate. Succinyl-CoA + Glycine <=> 5-Aminolevulinate + CoA + CO2 (R00830, EC 2.3.1.37). Catalysed by 5-aminolevulinate synthase: A1Q1_08006.
2) 5-Aminolevulinate <=> Porphobilinogen. 2 5-Aminolevulinate <=> Porphobilinogen + 2 H2O (R00036, EC 4.2.1.24). Catalysed by porphobilinogen synthase: A1Q1_06070.
3) Porphobilinogen <=> Hydroxymethylbilane. 4 Porphobilinogen + H2O <=> Hydroxymethylbilane + 4 Ammonia (R00084, EC 2.5.1.61). Catalysed by hydroxymethylbilane synthase: A1Q1_03899, A1Q1_03900.
4) Hydroxymethylbilane <=> Uroporphyrinogen III. Hydroxymethylbilane <=> Uroporphyrinogen III + H2O (R03165, EC 4.2.1.75). Catalysed by uroporphyrinogen-III synthase: A1Q1_01365.
5) Uroporphyrinogen III <=> Coproporphyrinogen III. Uroporphyrinogen III <=> Coproporphyrinogen III + 4 CO2 (R03197, EC 4.1.1.37). Catalysed by uroporphyrinogen decarboxylase: A1Q1_07354.
6) Coproporphyrinogen III <=> Protoporphyrinogen IX. Coproporphyrinogen III + Oxygen <=> Protoporphyrinogen IX + 2 CO2 + 2 H2O (R03220, EC 1.3.3.3). Catalysed by coproporphyrinogen III oxidase: A1Q1_02033.
7) Protoporphyrinogen IX <=> Protoporphyrin. Protoporphyrinogen IX + 3 Oxygen <=> Protoporphyrin + 3 Hydrogen peroxide (R03222, EC 1.3.3.4). Catalysed by protoporphyrinogen/coproporphyrinogen III oxidase: A1Q1_01372.
8) Protoporphyrin <=> Heme. Protoporphyrin + Fe2+ <=> Heme + 2 H+ (R00310, EC 4.98.1.1). Catalysed by protoporphyrin/coproporphyrin ferrochelatase: A1Q1_00872.

Reaction sequence 13:
1) Phosphoenolpyruvate + D-Erythrose 4-phosphate <=> 2-Dehydro-3-deoxy-D-arabino-heptonate 7-phosphate. Phosphoenolpyruvate + D-Erythrose 4-phosphate + H2O <=> 2-Dehydro-3-deoxy-D-arabino-heptonate 7-phosphate + Orthophosphate (R01826, EC 2.5.1.54). Catalysed by 3-deoxy-7-phosphoheptulonate synthase: A1Q1_04562, A1Q1_05252, A1Q1_06375.
2) 2-Dehydro-3-deoxy-D-arabino-heptonate 7-phosphate <=> 3-Dehydroquinate. 2-Dehydro-3-deoxy-D-arabino-heptonate 7-phosphate <=> 3-Dehydroquinate + Orthophosphate (R03083, EC 4.2.3.4). Catalysed by pentafunctional AROM polypeptide: A1Q1_08054.
3) 3-Dehydroquinate <=> 3-Dehydroshikimate. 3-Dehydroquinate <=> 3-Dehydroshikimate + H2O (R03084, EC 4.2.1.10). Catalysed by pentafunctional AROM polypeptide: A1Q1_08054.
4) 3-Dehydroshikimate <=> Shikimate. Shikimate + NADP+ <=> 3-Dehydroshikimate + NADPH + H+ (R02413, EC 1.1.1.25). Catalysed by pentafunctional AROM polypeptide: A1Q1_08054.
5) Shikimate <=> Shikimate 3-phosphate. ATP + Shikimate <=> ADP + Shikimate 3-phosphate (R02412, EC 2.7.1.71). Catalysed by pentafunctional AROM polypeptide: A1Q1_08054.
6) Shikimate 3-phosphate <=> 5-O-(1-Carboxyvinyl)-3-phosphoshikimate. Phosphoenolpyruvate + Shikimate 3-phosphate <=> Orthophosphate + 5-O-(1-Carboxyvinyl)-3-phosphoshikimate (R03460, EC 2.5.1.19). Catalysed by pentafunctional AROM polypeptide: A1Q1_08054.
7) 5-O-(1-Carboxyvinyl)-3-phosphoshikimate <=> Chorismate. 5-O-(1-Carboxyvinyl)-3-phosphoshikimate <=> Chorismate + Orthophosphate (R01714, EC 4.2.3.5). Catalysed by chorismate synthase: A1Q1_05547.

Reaction sequence 14 (genes listed for only part of it):
1) 4-Hydroxybenzoate + all-trans-Polyprenyl diphosphate <=> 4-Hydroxy-3-polyprenylbenzoate. all-trans-Polyprenyl diphosphate + 4-Hydroxybenzoate <=> 4-Hydroxy-3-polyprenylbenzoate + Diphosphate (R05000, EC 2.5.1.39). Catalysed by 4-hydroxybenzoate polyprenyltransferase: A1Q1_04112.
2) 4-Hydroxy-3-polyprenylbenzoate <=> 3,4-Dihydroxy-5-polyprenylbenzoate. 4-Hydroxy-3-polyprenylbenzoate + 2 Reduced [2Fe-2S] ferredoxin + Oxygen + 2 H+ <=> 3,4-Dihydroxy-5-polyprenylbenzoate + 2 Oxidized [2Fe-2S] ferredoxin + H2O (R08770, EC 1.14.15.45). Catalysed by 4-hydroxy-3-polyprenylbenzoate 5-hydroxylase / 2-methoxy-6-polyprenylphenol 4-hydroxylase: A1Q1_02822.
3) 3,4-Dihydroxy-5-polyprenylbenzoate <=> 3-Methoxy-4-hydroxy-5-polyprenylbenzoate. 3,4-Dihydroxy-5-polyprenylbenzoate + S-Adenosyl-L-methionine <=> 3-Methoxy-4-hydroxy-5-polyprenylbenzoate + S-Adenosyl-L-homocysteine (R08771, EC 2.1.1.114). Catalysed by polyprenyldihydroxybenzoate methyltransferase / 3-demethylubiquinol 3-O-methyltransferase: A1Q1_00080.
4) 3-Methoxy-4-hydroxy-5-polyprenylbenzoate <=> 2-Polyprenyl-6-methoxyphenol. 3-Methoxy-4-hydroxy-5-polyprenylbenzoate <=> 2-Polyprenyl-6-methoxyphenol + CO2 (R08772, EC 4.1.1.130). Catalysed by 4-hydroxy-3-methoxy-5-polyprenylbenzoate decarboxylase: A1Q1_03454.
5) 2-Polyprenyl-6-methoxyphenol <=> 2-Methoxy-6-all-trans-polyprenyl-1,4-benzoquinol. 2-Polyprenyl-6-methoxyphenol + 2 Reduced [2Fe-2S] ferredoxin + Oxygen + 2 H+ <=> 2-Methoxy-6-all-trans-polyprenyl-1,4-benzoquinol + 2 Oxidized [2Fe-2S] ferredoxin + H2O (R13426, EC 1.14.15.46). Catalysed by 4-hydroxy-3-polyprenylbenzoate 5-hydroxylase / 2-methoxy-6-polyprenylphenol 4-hydroxylase: A1Q1_02822.
6) 2-Methoxy-6-all-trans-polyprenyl-1,4-benzoquinol <=> 5-Methoxy-2-methyl-3-(all-trans-polyprenyl)benzene-1,4-diol. S-Adenosyl-L-methionine + 2-Methoxy-6-all-trans-polyprenyl-1,4-benzoquinol <=> S-Adenosyl-L-homocysteine + 5-Methoxy-2-methyl-3-(all-trans-polyprenyl)benzene-1,4-diol (R09737, EC 2.1.1.201). Catalysed by 2-methoxy-6-polyprenyl-1,4-benzoquinol methylase: A1Q1_07197.
7) 5-Methoxy-2-methyl-3-(all-trans-polyprenyl)benzene-1,4-diol => 2-Polyprenyl-3-methyl-6-methoxy-1,4-benzoquinone. Reaction R13456. No gene is listed for this step.
8) 2-Polyprenyl-3-methyl-6-methoxy-1,4-benzoquinone <=> 2-Polyprenyl-3-methyl-5-hydroxy-6-methoxy-1,4-benzoquinone. 2-Polyprenyl-3-methyl-6-methoxy-1,4-benzoquinone + NADH + Oxygen <=> 2-Polyprenyl-3-methyl-5-hydroxy-6-methoxy-1,4-benzoquinone + NAD+ + H2O (R13408, EC 1.14.13.253). Catalysed by 3-demethoxyubiquinone 3-hydroxylase (NADH): A1Q1_00940.
9) 2-Polyprenyl-3-methyl-5-hydroxy-6-methoxy-1,4-benzoquinone <=> Ubiquinone. 2-Polyprenyl-3-methyl-5-hydroxy-6-methoxy-1,4-benzoquinone + S-Adenosyl-L-methionine <=> Ubiquinone + S-Adenosyl-L-homocysteine (R08781, EC 2.1.1.64). Catalysed by polyprenyldihydroxybenzoate methyltransferase / 3-demethylubiquinol 3-O-methyltransferase: A1Q1_00080.

Reaction sequence 15:
1) Chorismate <=> Anthranilate. Chorismate + Ammonia <=> Anthranilate + Pyruvate + H2O (R00985, EC 4.1.3.27). Catalysed by anthranilate synthase component I: A1Q1_04357; anthranilate synthase / indole-3-glycerol phosphate synthase / phosphoribosylanthranilate isomerase: A1Q1_00042. Alternatively: Chorismate + L-Glutamine <=> Anthranilate + Pyruvate + L-Glutamate (R00986, EC 4.1.3.27). Catalysed by anthranilate synthase component I: A1Q1_04357; anthranilate synthase / indole-3-glycerol phosphate synthase / phosphoribosylanthranilate isomerase: A1Q1_00042.
2) Anthranilate <=> N-(5-Phospho-D-ribosyl)anthranilate. N-(5-Phospho-D-ribosyl)anthranilate + Diphosphate <=> Anthranilate + 5-Phospho-alpha-D-ribose 1-diphosphate (R01073, EC 2.4.2.18). Catalysed by anthranilate phosphoribosyltransferase: A1Q1_01000.
3) N-(5-Phospho-D-ribosyl)anthranilate <=> 1-(2-Carboxyphenylamino)-1-deoxy-D-ribulose 5-phosphate (R03509, EC 5.3.1.24). Catalysed by anthranilate synthase / indole-3-glycerol phosphate synthase / phosphoribosylanthranilate isomerase: A1Q1_00042.
4) 1-(2-Carboxyphenylamino)-1-deoxy-D-ribulose 5-phosphate <=> Indoleglycerol phosphate. 1-(2-Carboxyphenylamino)-1-deoxy-D-ribulose 5-phosphate <=> Indoleglycerol phosphate + CO2 + H2O (R03508, EC 4.1.1.48). Catalysed by anthranilate synthase / indole-3-glycerol phosphate synthase / phosphoribosylanthranilate isomerase: A1Q1_00042.
5) Indoleglycerol phosphate <=> L-Tryptophan. L-Serine + Indoleglycerol phosphate <=> L-Tryptophan + D-Glyceraldehyde 3-phosphate + H2O (R02722, EC 4.2.1.20). Catalysed by tryptophan synthase: A1Q1_03208; tryptophan synthase beta chain: A1Q1_02459.

Reaction sequence 16:
1) Acetyl-CoA + Oxaloacetate <=> Citrate. Reaction R00351 (A1Q1_05722), as in step 1 of reaction sequence 4.
2) Citrate <=> cis-Aconitate. Reaction R01325 (A1Q1_02221), as in step 2 of reaction sequence 4.
3) cis-Aconitate <=> Isocitrate. Reaction R01900 (A1Q1_02221), as in step 2 of reaction sequence 4.
4) Isocitrate <=> Glyoxylate. Isocitrate <=> Succinate + Glyoxylate (R00479, EC 4.1.3.1). Catalysed by isocitrate/methylisocitrate lyase: A1Q1_01931.
5) Acetyl-CoA + Glyoxylate <=> (S)-Malate. (S)-Malate + CoA <=> Acetyl-CoA + H2O + Glyoxylate (R00472, EC 2.3.3.9). Catalysed by malate synthase: A1Q1_05682.
6) (S)-Malate <=> Oxaloacetate. Reaction R00342 (A1Q1_00830, A1Q1_02276), as in step 10 of reaction sequence 4.

Reaction sequence 17:
1) UDP <=> dUDP. Reaction R02018 (A1Q1_04362, A1Q1_00590, A1Q1_05526), as in step 7 of reaction sequence 10.
2) dUDP <=> dUTP. Reaction R02331 (A1Q1_05912, A1Q1_07685), as in step 8 of reaction sequence 10.
3) dUTP <=> dUMP. dUTP + H2O <=> dUMP + Diphosphate (R02100, EC 3.6.1.23). Catalysed by dUTP diphosphatase: A1Q1_03526.
4) dUMP <=> dTMP. dUMP + 5,10-Methylenetetrahydrofolate <=> Dihydrofolate + dTMP (R02101, EC 2.1.1.45). Catalysed by thymidylate synthase: A1Q1_05430.
5) dTMP <=> dTDP. ATP + dTMP <=> ADP + dTDP (R02094, EC 2.7.4.9). Catalysed by dTMP kinase: A1Q1_06612.
6) dTDP <=> dTTP. ATP + dTDP <=> ADP + dTTP (R02093, EC 2.7.4.6). Catalysed by nucleoside-diphosphate kinase: A1Q1_05912, A1Q1_07685.

Reaction sequence 18:
1) L-Glutamate <=> N-Acetyl-L-glutamate. Acetyl-CoA + L-Glutamate <=> CoA + N-Acetyl-L-glutamate (R00259, EC 2.3.1.1). Catalysed by amino-acid N-acetyltransferase: A1Q1_07081; glutamate N-acetyltransferase / amino-acid N-acetyltransferase: A1Q1_01387.
2) N-Acetyl-L-glutamate <=> N-Acetyl-L-glutamate 5-phosphate. ATP + N-Acetyl-L-glutamate <=> ADP + N-Acetyl-L-glutamate 5-phosphate (R02649, EC 2.7.2.8). Catalysed by N-acetyl-gamma-glutamyl-phosphate reductase / acetylglutamate kinase: A1Q1_00310.
3) N-Acetyl-L-glutamate 5-phosphate <=> N-Acetyl-L-glutamate 5-semialdehyde. N-Acetyl-L-glutamate 5-semialdehyde + Orthophosphate + NADP+ <=> N-Acetyl-L-glutamate 5-phosphate + NADPH + H+ (R03443, EC 1.2.1.38). Catalysed by N-acetyl-gamma-glutamyl-phosphate reductase / acetylglutamate kinase: A1Q1_00310.
4) N-Acetyl-L-glutamate 5-semialdehyde <=> N-Acetylornithine. N-Acetylornithine + 2-Oxoglutarate <=> N-Acetyl-L-glutamate 5-semialdehyde + L-Glutamate (R02283, EC 2.6.1.11). Catalysed by acetylornithine aminotransferase: A1Q1_00073.
5) N-Acetylornithine <=> L-Ornithine. N-Acetylornithine + L-Glutamate <=> L-Ornithine + N-Acetyl-L-glutamate (R02282, EC 2.3.1.35). Catalysed by glutamate N-acetyltransferase / amino-acid N-acetyltransferase: A1Q1_01387.

Reaction sequence 19:
1) IMP <=> Xanthosine 5'-phosphate. IMP + NAD+ + H2O <=> Xanthosine 5'-phosphate + NADH + H+ (R01130, EC 1.1.1.205). Catalysed by IMP dehydrogenase: A1Q1_08173.
2) Xanthosine 5'-phosphate <=> GMP. ATP + Xanthosine 5'-phosphate + Ammonia <=> AMP + Diphosphate + GMP (R01230, EC 6.3.5.2). Catalysed by GMP synthase (glutamine-hydrolysing): A1Q1_00192. Alternatively: ATP + Xanthosine 5'-phosphate + L-Glutamine + H2O <=> AMP + Diphosphate + GMP + L-Glutamate (R01231, EC 6.3.5.2). Catalysed by GMP synthase (glutamine-hydrolysing): A1Q1_00192.
3) GMP <=> GDP. ATP + GMP <=> ADP + GDP (R00332, EC 2.7.4.8). Catalysed by guanylate kinase: A1Q1_00915.
4) GDP <=> GTP. ATP + GDP <=> ADP + GTP (R00330, EC 2.7.4.6). Catalysed by nucleoside-diphosphate kinase: A1Q1_05912, A1Q1_07685.

Reaction sequence 20:
1) UMP <=> UDP. ATP + UMP <=> ADP + UDP (R00158, EC 2.7.4.14). Catalysed by UMP-CMP kinase: A1Q1_04436.
2) UDP <=> UTP. ATP + UDP <=> ADP + UTP (R00156, EC 2.7.4.6). Catalysed by nucleoside-diphosphate kinase: A1Q1_05912, A1Q1_07685.
3) UTP <=> CTP. ATP + UTP + Ammonia <=> ADP + Orthophosphate + CTP (R00571, EC 6.3.4.2). Catalysed by CTP synthase: A1Q1_02687. Alternatively: ATP + UTP + L-Glutamine + H2O <=> ADP + Orthophosphate + CTP + L-Glutamate (R00573, EC 6.3.4.2). Catalysed by CTP synthase: A1Q1_02687.
4) CTP <=> CDP. ATP + CDP <=> ADP + CTP (R00570, EC 2.7.4.6). Catalysed by nucleoside-diphosphate kinase: A1Q1_05912, A1Q1_07685.

Reaction sequence 21:
1) Tetrahydrofolate <=> 5,10-Methylenetetrahydrofolate. 5,10-Methylenetetrahydrofolate + Glycine + H2O <=> Tetrahydrofolate + L-Serine (R00945, EC 2.1.2.1). Catalysed by glycine hydroxymethyltransferase: A1Q1_05909.
2) 5,10-Methylenetetrahydrofolate <=> 5,10-Methenyltetrahydrofolate. 5,10-Methylenetetrahydrofolate + NADP+ <=> 5,10-Methenyltetrahydrofolate + NADPH (R01220, EC 1.5.1.5). Catalysed by methylenetetrahydrofolate dehydrogenase (NADP+) / methenyltetrahydrofolate cyclohydrolase / formyltetrahydrofolate synthetase: A1Q1_07904. Alternatively: 5,10-Methylenetetrahydrofolate + NAD+ <=> 5,10-Methenyltetrahydrofolate + NADH (R01218, EC 1.5.1.15). Catalysed by methylenetetrahydrofolate dehydrogenase (NAD+): A1Q1_02350, A1Q1_04812.
3) 5,10-Methenyltetrahydrofolate <=> 10-Formyltetrahydrofolate. 5,10-Methenyltetrahydrofolate + H2O <=> 10-Formyltetrahydrofolate + H+ (R01655, EC 3.5.4.9). Catalysed by methylenetetrahydrofolate dehydrogenase (NADP+) / methenyltetrahydrofolate cyclohydrolase / formyltetrahydrofolate synthetase: A1Q1_07904.
4) 10-Formyltetrahydrofolate <=> Tetrahydrofolate. Tetrahydrofolate + Formate + ATP <=> ADP + Orthophosphate + 10-Formyltetrahydrofolate (R00943, EC 6.3.4.3). Catalysed by methylenetetrahydrofolate dehydrogenase (NADP+) / methenyltetrahydrofolate cyclohydrolase / formyltetrahydrofolate synthetase: A1Q1_07904.

Reaction sequence 22:
1) Palmitoyl-CoA <=> 3-Dehydrosphinganine. Palmitoyl-CoA + L-Serine <=> 3-Dehydrosphinganine + CoA + CO2 (R01281, EC 2.3.1.50). Catalysed by serine palmitoyltransferase: A1Q1_04596, A1Q1_06986.
2) 3-Dehydrosphinganine <=> Sphinganine. Sphinganine + NADP+ <=> 3-Dehydrosphinganine + NADPH + H+ (R02978, EC 1.1.1.102). Catalysed by 3-dehydrosphinganine reductase: A1Q1_07926.
3) Sphinganine <=> Dihydroceramide. Acyl-CoA + Sphinganine <=> CoA + Dihydroceramide (R06517, EC 2.3.1.297). Catalysed by very-long-chain ceramide synthase: A1Q1_05040, A1Q1_07039.
4) Dihydroceramide <=> N-Acylsphingosine. Dihydroceramide + 2 Ferrocytochrome b5 + Oxygen + 2 H+ <=> N-Acylsphingosine + 2 Ferricytochrome b5 + 2 H2O (R06519, EC 1.14.19.17). Catalysed by sphingolipid 4-desaturase/C4-monooxygenase: A1Q1_00456.
5) N-Acylsphingosine <=> Sphingosine. N-Acylsphingosine + H2O <=> Fatty acid + Sphingosine (R01494, EC 3.5.1.23). Catalysed by neutral ceramidase: A1Q1_08013.

Reaction sequence 23:
1) L-Glutamate <=> 4-Aminobutanoate. L-Glutamate <=> 4-Aminobutanoate + CO2 (R00261, EC 4.1.1.15). Catalysed by glutamate decarboxylase: A1Q1_00334.
2) 4-Aminobutanoate <=> Succinate semialdehyde. 4-Aminobutanoate + 2-Oxoglutarate <=> Succinate semialdehyde + L-Glutamate (R01648, EC 2.6.1.19). Catalysed by 4-aminobutyrate aminotransferase: A1Q1_04094; 4-aminobutyrate aminotransferase / (S)-3-amino-2-methylpropionate transaminase: A1Q1_08280.
3) Succinate semialdehyde <=> Succinate. Succinate semialdehyde + NAD+ + H2O <=> Succinate + NADH + H+ (R00713, EC 1.2.1.16). Catalysed by succinate-semialdehyde dehydrogenase / glutarate-semialdehyde dehydrogenase: A1Q1_04834, A1Q1_06920. Alternatively: Succinate semialdehyde + NADP+ + H2O <=> Succinate + NADPH + H+ (R00714, EC 1.2.1.16, 1.2.1.79). Catalysed by succinate-semialdehyde dehydrogenase / glutarate-semialdehyde dehydrogenase: A1Q1_04834, A1Q1_06920.

Reaction sequence 24:
1) IMP <=> N6-(1,2-Dicarboxyethyl)-AMP. GTP + IMP + L-Aspartate <=> GDP + Orthophosphate + N6-(1,2-Dicarboxyethyl)-AMP (R01135, EC 6.3.4.4). Catalysed by adenylosuccinate synthase: A1Q1_06941.
2) N6-(1,2-Dicarboxyethyl)-AMP <=> AMP. N6-(1,2-Dicarboxyethyl)-AMP <=> Fumarate + AMP (R01083, EC 4.3.2.2). Catalysed by adenylosuccinate lyase: A1Q1_00831.
3) AMP => ADP. ATP + AMP <=> 2 ADP (R00127, EC 2.7.4.3). Catalysed by adenylate kinase: A1Q1_00481; adenylate kinase: A1Q1_03816. Alternatively: Nucleoside triphosphate + AMP <=> NDP + ADP (R00333, EC 2.7.4.10). Catalysed by nucleoside-triphosphate--adenylate kinase: A1Q1_08117.
4) ADP <=> ATP. ATP + NDP <=> ADP + Nucleoside triphosphate (R00331, EC 2.7.4.6). Catalysed by nucleoside-diphosphate kinase: A1Q1_05912, A1Q1_07685.

Reaction sequence 25:
1) Sulfate <=> Adenylyl sulfate. ATP + Sulfate <=> Diphosphate + Adenylyl sulfate (R00529, EC 2.7.7.4). Catalysed by sulfate adenylyltransferase: A1Q1_02920.
2) Adenylyl sulfate <=> 3'-Phosphoadenylyl sulfate. ATP + Adenylyl sulfate <=> ADP + 3'-Phosphoadenylyl sulfate (R00509, EC 2.7.1.25). Catalysed by adenylylsulfate kinase: A1Q1_04444.
3) 3'-Phosphoadenylyl sulfate <=> Sulfite. Thioredoxin + 3'-Phosphoadenylyl sulfate <=> Thioredoxin disulfide + Sulfite + Adenosine 3',5'-bisphosphate (R02021, EC 1.8.4.8). Catalysed by phosphoadenosine phosphosulfate reductase: A1Q1_05730.
4) Sulfite <=> Hydrogen sulfide. Hydrogen sulfide + 3 NADP+ + 3 H2O <=> Sulfite + 3 NADPH + 3 H+ (R00858, EC 1.8.1.2). Catalysed by sulfite reductase (NADPH) flavoprotein alpha-component: A1Q1_06289; sulfite reductase (NADPH) hemoprotein beta-component: A1Q1_03445.

Reaction sequence 26:
1) Glycine + Lipoylprotein <=> [Protein]-S8-aminomethyldihydrolipoyllysine + CO2 (R03425, EC 1.4.4.2). Catalysed by glycine cleavage system P protein (glycine dehydrogenase): A1Q1_04493.
2) [Protein]-S8-aminomethyldihydrolipoyllysine + Tetrahydrofolate <=> Dihydrolipoylprotein + 5,10-Methylenetetrahydrofolate + Ammonia (R04125, EC 2.1.2.10). Catalysed by glycine cleavage system T protein (aminomethyltransferase): A1Q1_06274.
3) Dihydrolipoylprotein <=> Lipoylprotein. Dihydrolipoylprotein + NAD+ <=> Lipoylprotein + NADH + H+ (R03815, EC 1.8.1.4). Catalysed by dihydrolipoyl dehydrogenase: A1Q1_08097.
4) From the substrate of step 2: Glycine + Tetrahydrofolate <=> Ammonia + 5,10-Methylenetetrahydrofolate. Glycine + Tetrahydrofolate + NAD+ <=> 5,10-Methylenetetrahydrofolate + Ammonia + CO2 + NADH + H+ (R01221, EC 1.4.1.27). Catalysed by glycine cleavage system P protein (glycine dehydrogenase): A1Q1_04493; dihydrolipoyl dehydrogenase: A1Q1_08097; glycine cleavage system T protein (aminomethyltransferase): A1Q1_06274; glycine cleavage system H protein: A1Q1_06629.

Reaction sequence 27:
1) D-Galactose <=> alpha-D-Galactose (R10619, EC 5.1.3.3). Catalysed by aldose 1-epimerase: A1Q1_06306.
2) alpha-D-Galactose <=> alpha-D-Galactose 1-phosphate. ATP + alpha-D-Galactose <=> ADP + alpha-D-Galactose 1-phosphate (R01092, EC 2.7.1.6). Catalysed by galactokinase: A1Q1_07994.
3) alpha-D-Galactose 1-phosphate + UDP-glucose <=> UDP-alpha-D-galactose + D-Glucose 1-phosphate. UDP-glucose + alpha-D-Galactose 1-phosphate <=> D-Glucose 1-phosphate + UDP-alpha-D-galactose (R00955, EC 2.7.7.12). Catalysed by UDPglucose--hexose-1-phosphate uridylyltransferase: A1Q1_07004.
4) UDP-alpha-D-galactose <=> UDP-glucose. UDP-glucose <=> UDP-alpha-D-galactose (R00291, EC 5.1.3.2). Catalysed by UDP-glucose 4-epimerase: A1Q1_03785, A1Q1_05472.

Reaction sequence 28:
1) Acetyl-CoA <=> Malonyl-CoA. ATP + Acetyl-CoA + HCO3- <=> ADP + Orthophosphate + Malonyl-CoA (R00742, EC 6.4.1.2). Catalysed by acetyl-CoA carboxylase / biotin carboxylase 1: A1Q1_05833.
2) Malonyl-CoA <=> Malonyl-[acyl-carrier protein]. Malonyl-CoA + Acyl-carrier protein <=> CoA + Malonyl-[acyl-carrier protein] (R01626, EC 2.3.1.86). Catalysed by fatty acid synthase subunit beta, fungi type: A1Q1_06630.
3) From the substrate of step 1: Acetyl-CoA <=> Acetyl-[acyl-carrier protein]. Acetyl-CoA + Acyl-carrier protein <=> CoA + Acetyl-[acyl-carrier protein] (R01624, EC 2.3.1.86). Catalysed by fatty acid synthase subunit beta, fungi type: A1Q1_06630.
4) Acetyl-[acyl-carrier protein] + Malonyl-[acyl-carrier protein] <=> Acetoacetyl-[acp]. Reaction R04355 (A1Q1_06630, A1Q1_06631), as in step 1 of reaction sequence 1.

Reaction sequence 29:
1) Chorismate <=> Prephenate (R01715, EC 5.4.99.5). Catalysed by chorismate mutase: A1Q1_04559.
2) Prephenate <=> 3-(4-Hydroxyphenyl)pyruvate. Prephenate + NADP+ <=> 3-(4-Hydroxyphenyl)pyruvate + CO2 + NADPH + H+ (R01730, EC 1.3.1.13). Catalysed by prephenate dehydrogenase (NADP+): A1Q1_03504.
3) 3-(4-Hydroxyphenyl)pyruvate <=> L-Tyrosine. L-Tyrosine + 2-Oxoglutarate <=> 3-(4-Hydroxyphenyl)pyruvate + L-Glutamate (R00734, EC 2.6.1.1, 2.6.1.5, 2.6.1.57, 2.6.1.9). Catalysed by histidinol-phosphate aminotransferase: A1Q1_07891; aromatic amino acid aminotransferase I / 2-aminoadipate transaminase: A1Q1_00184, A1Q1_05529, A1Q1_06907, A1Q1_07720; aspartate aminotransferase, mitochondrial: A1Q1_00298, A1Q1_02792.

Reaction sequence 30:
1) Dimethylallyl diphosphate + Isopentenyl diphosphate <=> Geranyl diphosphate. Dimethylallyl diphosphate + Isopentenyl diphosphate <=> Diphosphate + Geranyl diphosphate (R01658, EC 2.5.1.1). Catalysed by farnesyl diphosphate synthase: A1Q1_07053; geranylgeranyl diphosphate synthase, type III: A1Q1_04001.
2) Geranyl diphosphate + Isopentenyl diphosphate <=> trans,trans-Farnesyl diphosphate. Geranyl diphosphate + Isopentenyl diphosphate <=> Diphosphate + trans,trans-Farnesyl diphosphate (R02003, EC 2.5.1.10). Catalysed by farnesyl diphosphate synthase: A1Q1_07053; geranylgeranyl diphosphate synthase, type III: A1Q1_04001.
3) trans,trans-Farnesyl diphosphate + Isopentenyl diphosphate <=> Geranylgeranyl diphosphate. trans,trans-Farnesyl diphosphate + Isopentenyl diphosphate <=> Diphosphate + Geranylgeranyl diphosphate (R02061, EC 2.5.1.29). Catalysed by geranylgeranyl diphosphate synthase, type III: A1Q1_04001.

Reaction sequence 31:
1) Triacylglycerol <=> 1,2-Diacyl-sn-glycerol. Triacylglycerol + H2O <=> 1,2-Diacyl-sn-glycerol + Fatty acid (R02250, EC 3.1.1.3). Catalysed by triacylglycerol lipase: A1Q1_03952, A1Q1_05978; lipase ATG15: A1Q1_04152.
2) 1,2-Diacyl-sn-glycerol <=> 1-Acylglycerol. 1,2-Diacyl-sn-glycerol + H2O <=> 1-Acylglycerol + Fatty acid (R02687, EC 3.1.1.3). Catalysed by triacylglycerol lipase: A1Q1_03952, A1Q1_05978; lipase ATG15: A1Q1_04152.
3) 1-Acylglycerol <=> Glycerol. 1-Acylglycerol + H2O <=> Glycerol + Fatty acid (R01351, EC 3.1.1.23). Catalysed by acylglycerol lipase: A1Q1_03327, A1Q1_06170.

Reaction sequence 32:
1) alpha-D-Glucose <=> alpha-D-Glucose 6-phosphate. Reaction R01786 (A1Q1_08149, A1Q1_08185), as in step 1 of reaction sequence 9.
2) alpha-D-Glucose 6-phosphate <=> D-Glucose 1-phosphate. D-Glucose 1-phosphate <=> alpha-D-Glucose 6-phosphate (R00959, EC 5.4.2.2). Catalysed by phosphoglucomutase: A1Q1_03359.

The pathway described above: Metabolic pathways - Trichosporon asahii var. asahii
KEGG pathway tasa01100
